Fructose and mannose metabolism in Gardnerella vaginalis
Subsystem of 2702.151 (emmamglass/bacterialvaginosis_interactions), a genome-scale metabolic model of Gardnerella vaginalis. It holds 4 reactions and 4 genes.
The model file names no subsystems; reactions are grouped by the subsystem or pathway that their identifiers have in BiGG, VMH, KEGG or MetaCyc, so a group may be only a fragment of its pathway.
The model names genes by KEGG entries, such as fsl:EJO69_03760. These are probably homologs, not this organism's own genes.

- D-Mannose1-phosphate <-> D-mannose-6-phosphate in the cytosol. D-Mannose 6-phosphate 1,6-phosphomutase (EC 5.4.2.8), encoded by fsl:EJO69_03760.
- D-fructose-1-phosphate <-> D-Glyceraldehyde + Glycerone-phosphate in the cytosol. D-Fructose 1-phosphate D-glyceraldehyde-3-phosphate-lyase (EC 4.1.2.13), encoded by gva:HMPREF0424_0114.
- D-Fructose + ATP <-> ADP + H+ + 6-O-phosphonato-beta-D-fructofuranose in the cytosol. ATP:D-fructose 6-phosphotransferase (EC 2.7.1.1, 2.7.1.4), encoded by gva:HMPREF0424_0462.
- D-Mannitol + Protein N-pros-phosphohistidine <-> 1-O-phosphonato-D-mannitol + Protein histidine in the cytosol. Protein-N(pai)-phosphohistidine:sugar N(pai)-phosphotransferase (EC 2.7.1.69), encoded by dat:HRM2_08670.